lane122s000541_shovill (franciscozorrilla/soil_auxo): Pyrimidine metabolism
Organism: an organism or community that the file does not name
4 reactions and 3 genes.
The model file names no subsystems; reactions are grouped by the subsystem or pathway that their identifiers have in BiGG, VMH, KEGG or MetaCyc, so a group may be only a fragment of its pathway.

1. DCMP deaminase, EC 3.5.4.12
   DCMP + H2O + H+ => DUMP + Ammonium  (cytosol)
   Genes: contig00001_621

2. Pyrimidine-nucleoside phosphorylase (cytosine), EC 2.4.2.2
   Cytosine + Alpha-D-Ribose 1-phosphate <=> Cytidine + Phosphate  (cytosol)
   Genes: contig00004_70

3. ITP:cytidine 5'-phosphotransferase, EC 2.7.1.48
   Cytidine + ITP => CMP + H+ + IDP  (cytosol)
   Genes: contig00001_670

4. Uridine kinase (ITP:Uridine), EC 2.7.1.48
   ITP + Uridine => H+ + IDP + UMP  (cytosol)
   Genes: contig00001_670

Genes: contig00001_621, contig00001_670, contig00004_70